blankName (saracardoso/Metabolic_Models): N-glycan metabolism
Organism: Homo sapiens
84 reactions and 69 genes.

reaction | equation | compartment | EC | gene rule | PMID
MAR07274 | dolichyl-phosphate-D-mannose + G00006 → dolichyl-phosphate + G10595 + H+ | endoplasmic reticulum | 2.4.1.258 | ALG3 | -
MAR07261 | dolichyl-phosphate + H2O → dolichol + Pi | endoplasmic reticulum | 2.4.1.256 | ALG10 | -
MAR00333: Dolichol Diffusion, Human (Uterus) | dolichol [endoplasmic reticulum] ⇌ dolichol [cytosol] | several | 3.6.1.43 | - | -
MAR07263 | CTP + dolichol → CDP + dolichyl-phosphate + H+ | cytosol | 2.7.1.108 | DOLK | -
MAR07264 | dolichyl-phosphate + UDP-N-acetylglucosamine → N-acetyl-D-glucosaminyldiphosphodolichol + UMP | cytosol | 2.7.8.15 | DPAGT1 | -
MAR07265 | N-acetyl-D-glucosaminyldiphosphodolichol + UDP-N-acetylglucosamine → H+ + N,N-chitobiosyldiphosphodolichol + UDP | cytosol | 2.4.1.141 | ALG13 or ALG14 | -
MAR07266 | GDP-mannose + N,N-chitobiosyldiphosphodolichol → beta-D-mannosyldiacetylchitobiosyldiphosphodolichol + GDP + H+ | cytosol | 2.4.1.142 | ALG1 | -
MAR07267 | beta-D-mannosyldiacetylchitobiosyldiphosphodolichol + GDP-mannose → alpha-D-mannosyl-beta-D-mannosyl-diacetylchitobiosyldiphosphodolichol + GDP + H+ | cytosol | 2.4.1.132 | ALG2 | -
MAR07268 | alpha-D-mannosyl-beta-D-mannosyl-diacetylchitobiosyldiphosphodolichol + GDP-mannose → G00005 + GDP + H+ | cytosol | 2.4.1.257 | ALG2 | -
MAR07269 | G00005 + GDP-mannose → G10526 + GDP + H+ | cytosol | 2.4.1.131 | ALG11 | -
MAR07270 | G10526 + GDP-mannose → G00006 + GDP + H+ | cytosol | 2.4.1.131 | ALG11 | -
MAR07271 | dolichyl-phosphate + GDP-mannose → dolichyl-phosphate-D-mannose + GDP | cytosol | 2.4.1.83 | (DPM1 and DPM2 and DPM3) or ALG12 | -
MAR01818: UDPglucose:Dolichyl-Phosphate Beta-D-Glucosyltransferase (Liver) | dolichyl-phosphate + UDP-glucose → UDP + dolichyl-D-glucosyl-phosphate | cytosol | 2.4.1.117 | ALG5 | 8280060
MAR00316: Dolichyl Beta-D-Glucosyl Phosphate Flippase (Liver) | dolichyl-D-glucosyl-phosphate [cytosol] → dolichyl-D-glucosyl-phosphate [endoplasmic reticulum] | several | - | - | 12137737
MAR07279 | dolichyl-D-glucosyl-phosphate + G00007 → dolichyl-phosphate + G10598 + H+ | endoplasmic reticulum | 2.4.1.267 | ALG6 | -
MAR07278 | dolichyl-phosphate + UDP-glucose → dolichyl-D-glucosyl-phosphate + UDP | endoplasmic reticulum | 2.4.1.117 | ALG5 | -
MAR07280 | dolichyl-D-glucosyl-phosphate + G10598 → dolichyl-phosphate + G10599 + H+ | endoplasmic reticulum | 2.4.1.265 | ALG8 | -
MAR07281 | dolichyl-D-glucosyl-phosphate + G10599 → (Glc)3 (GlcNAc)2 (Man)9 (PP-Dol)1 + dolichyl-phosphate + H+ | endoplasmic reticulum | 2.4.1.256 | ALG10 or ALG10B or ALG8 | -
MAR07285 | (Glc)3 (GlcNAc)2 (Man)9 (PP-Dol)1 + [protein]-L-asparagine → (alpha-D-Glucosyl)3-(alpha-D-mannosyl)8-beta-D-mannosyl-diacetylchitobiosyl-L-asparagine (protein) + dolichyl-diphosphate + H+ | endoplasmic reticulum | 2.4.99.18 | (RPN2 and DAD1 and STT3A and RPN1 and DDOST) or (TUSC3 and RPN2 and DAD1 and STT3B and RPN1 and DDOST) | -
MAR07286 | (alpha-D-Glucosyl)3-(alpha-D-mannosyl)8-beta-D-mannosyl-diacetylchitobiosyl-L-asparagine (protein) + H2O → (alpha-D-Glucosyl)2-(alpha-D-mannosyl)8-beta-D-mannosyl-diacetylchitobiosyl-L-asparagine (protein) + glucose | endoplasmic reticulum | 3.2.1.106 | MOGS | -
MAR07287 | (alpha-D-Glucosyl)2-(alpha-D-mannosyl)8-beta-D-mannosyl-diacetylchitobiosyl-L-asparagine (protein) + H2O → (alpha-D-Glucosyl)-(alpha-D-mannosyl)8-beta-D-mannosyl-diacetylchitobiosyl-L-asparagine (protein) + glucose | endoplasmic reticulum | 3.2.1.84 | GANAB | -
MAR07288 | (alpha-D-Glucosyl)-(alpha-D-mannosyl)8-beta-D-mannosyl-diacetylchitobiosyl-L-asparagine (protein) + H2O → glucosyl-(alpha-D-mannosyl)7-beta-D-mannosyl-diacetylchitobiosyl-L-asparagine, isoform C (protein) + mannose | endoplasmic reticulum | - | - | -
MAR07291 | glucosyl-(alpha-D-mannosyl)7-beta-D-mannosyl-diacetylchitobiosyl-L-asparagine, isoform C (protein) + H2O → glucosyl-(alpha-D-mannosyl)6-beta-D-mannosyl-diacetylchitobiosyl-L-asparagine (protein) + mannose | endoplasmic reticulum | 3.2.1.113 | MAN1A1 or MAN1C1 or MAN1B1 or MAN1A2 | -
MAR07289 | (alpha-D-Glucosyl)-(alpha-D-mannosyl)8-beta-D-mannosyl-diacetylchitobiosyl-L-asparagine (protein) + H2O → glucosyl-(alpha-D-mannosyl)7-beta-D-mannosyl-diacetylchitobiosyl-L-asparagine, isoform B (protein) + mannose | endoplasmic reticulum | 3.2.1.113 | MAN1A1 or MAN1C1 or MAN1B1 or MAN1A2 | -
MAR07292 | glucosyl-(alpha-D-mannosyl)7-beta-D-mannosyl-diacetylchitobiosyl-L-asparagine, isoform B (protein) + H2O → glucosyl-(alpha-D-mannosyl)6-beta-D-mannosyl-diacetylchitobiosyl-L-asparagine (protein) + mannose | endoplasmic reticulum | - | - | - Closed in the default model.
MAR07290 | (alpha-D-Glucosyl)-(alpha-D-mannosyl)8-beta-D-mannosyl-diacetylchitobiosyl-L-asparagine (protein) + H2O → (alpha-D-mannosyl)8-beta-D-mannosyl-diacetylchitobiosyl-L-asparagine (protein) + glucose | endoplasmic reticulum | - | - | -
MAR07293 | (alpha-D-mannosyl)8-beta-D-mannosyl-diacetylchitobiosyl-L-asparagine (protein) + H2O → (alpha-D-mannosyl)7-beta-D-mannosyl-diacetylchitobiosyl-L-asparagine, isoform B (protein) + mannose | endoplasmic reticulum | 3.2.1.113 | MAN1A1 or MAN1C1 or MAN1B1 or MAN1A2 | -
MAR08691 | dolichyl-diphosphate + H2O → dolichyl-phosphate + H+ + Pi | endoplasmic reticulum | - | DOLPP1 | -
MAR08692 | dolichyl-D-glucosyl-phosphate + H2O → dolichyl-phosphate + glucose + H+ | endoplasmic reticulum | - | - | - Closed in the default model.
MAR07275 | dolichyl-phosphate-D-mannose + G10595 → dolichyl-phosphate + G10596 + H+ | endoplasmic reticulum | 2.4.1.259 | (DPM1 and DPM2 and DPM3) or ALG9 | -
MAR07276 | dolichyl-phosphate-D-mannose + G10596 → dolichyl-phosphate + G10597 + H+ | endoplasmic reticulum | 2.4.1.260 | ALG12 or ALG3 | -
MAR07277 | dolichyl-phosphate-D-mannose + G10597 → dolichyl-phosphate + G00007 + H+ | endoplasmic reticulum | 2.4.1.261 | ALG9 | -
MAR07301 | (alpha-D-Glucosyl)3-(alpha-D-mannosyl)8-beta-D-mannosyl-diacetylchitobiosyl-L-asparagine (protein) + 4 H2O → (alpha-D-mannosyl)7-beta-D-mannosyl-diacetylchitobiosyl-L-asparagine, isoform A (protein) + 3 glucose + mannose | Golgi apparatus | - | - | - Closed in the default model.
MAR07310 | (alpha-D-mannosyl)7-beta-D-mannosyl-diacetylchitobiosyl-L-asparagine, isoform A (protein) + H2O → (alpha-D-mannosyl)6-beta-D-mannosyl-diacetylchitobiosyl-L-asparagine (protein) (A) + mannose | Golgi apparatus | 3.2.1.113 | MAN1A1 or MAN1C1 or MAN1B1 or MAN1A2 | -
MAR07315 | (alpha-D-mannosyl)6-beta-D-mannosyl-diacetylchitobiosyl-L-asparagine (protein) (A) + H2O → (alpha-D-mannosyl)5-beta-D-mannosyl-diacetylchitobiosyl-L-asparagine (protein) (C) + mannose | Golgi apparatus | 3.2.1.113 | MAN1A1 or MAN1C1 or MAN1B1 or MAN1A2 | -
MAR07320 | (alpha-D-mannosyl)5-beta-D-mannosyl-diacetylchitobiosyl-L-asparagine (protein) (C) + H2O → (alpha-D-mannosyl)4-beta-D-mannosyl-diacetylchitobiosyl-L-asparagine (protein) + mannose | Golgi apparatus | 3.2.1.113 | MAN1A1 or MAN1C1 or MAN1B1 or MAN1A2 | -
MAR07323 | (alpha-D-mannosyl)4-beta-D-mannosyl-diacetylchitobiosyl-L-asparagine (protein) + UDP-N-acetylglucosamine → H+ + nm4masn + UDP | Golgi apparatus | 2.4.1.101 | MGAT1 | -
MAR07324 | 2 H2O + nm4masn → 2 mannose + nm2masn | Golgi apparatus | 3.2.1.114 | MAN2A1 or MAN2A2 | -
MAR07325 | nm2masn + UDP-N-acetylglucosamine → H+ + n2m2masn + UDP | Golgi apparatus | 2.4.1.143 | MGAT2 | -
MAR07326 | n2m2masn + UDP-N-acetylglucosamine → H+ + n2m2nmasn + UDP | Golgi apparatus | 2.4.1.144 | MGAT3 | -
MAR07327 | n2m2masn + UDP-N-acetylglucosamine → G00020 + H+ + UDP | Golgi apparatus | 2.4.1.145 | MGAT4A or MGAT4B or MGAT4C | -
MAR07328 | G00020 + UDP-N-acetylglucosamine → G00021 + H+ + UDP | Golgi apparatus | 2.4.1.155 | MGAT5 | -
MAR07329 | G00021 + UDP-N-acetylglucosamine → G00022 + H+ + UDP | Golgi apparatus | 2.4.1.201 | MGAT4C | 10570912
MAR07332 | GDP-L-fucose + n2m2masn → fn2m2masn + GDP + H+ | Golgi apparatus | 2.4.1.68 | FUT8 | -
MAR07333 | fn2m2masn + 2 UDP-galactose → 2 H+ + l2fn2m2masn + 2 UDP | Golgi apparatus | 2.4.1.38 | B4GALT1 or B4GALT2 or B4GALT5 or B4GALT3 | -
MAR07334 | 2 CMP-N-acetylneuraminate + l2fn2m2masn → 2 CMP + 2 H+ + PA6 | Golgi apparatus | 2.4.99.1 | ST6GAL1 or ST6GAL2 | -
MAR08693 | n2m2masn + UDP-N-acetylglucosamine → H+ + n3m2masn + UDP | Golgi apparatus | 2.4.1.145 | MGAT4A or MGAT4B or MGAT4C | -
MAR08694 | n3m2masn + UDP-N-acetylglucosamine → H+ + n4m2masn + UDP | Golgi apparatus | 2.4.1.155 | MGAT5 | -
MAR08695 | n4m2masn + UDP-N-acetylglucosamine → H+ + n5m2masn + UDP | Golgi apparatus | - | - | -
MAR07313 | (alpha-D-mannosyl)7-beta-D-mannosyl-diacetylchitobiosyl-L-asparagine, isoform A (protein) + H2O → (alpha-D-mannosyl)6-beta-D-mannosyl-diacetylchitobiosyl-L-asparagine (protein) (C) + mannose | Golgi apparatus | 3.2.1.113 | MAN1A1 or MAN1C1 or MAN1B1 or MAN1A2 | -
MAR07319 | (alpha-D-mannosyl)6-beta-D-mannosyl-diacetylchitobiosyl-L-asparagine (protein) (C) + H2O → (alpha-D-mannosyl)5-beta-D-mannosyl-diacetylchitobiosyl-L-asparagine (protein) (C) + mannose | Golgi apparatus | 3.2.1.113 | MAN1A1 or MAN1C1 or MAN1B1 or MAN1A2 | -
MAR07302 | (alpha-D-Glucosyl)2-(alpha-D-mannosyl)8-beta-D-mannosyl-diacetylchitobiosyl-L-asparagine (protein) + 3 H2O → (alpha-D-mannosyl)7-beta-D-mannosyl-diacetylchitobiosyl-L-asparagine, isoform A (protein) + 2 glucose + mannose | Golgi apparatus | - | - | - Closed in the default model.
MAR07303 | (alpha-D-Glucosyl)-(alpha-D-mannosyl)8-beta-D-mannosyl-diacetylchitobiosyl-L-asparagine (protein) + 2 H2O → (alpha-D-mannosyl)7-beta-D-mannosyl-diacetylchitobiosyl-L-asparagine, isoform A (protein) + glucose + mannose | Golgi apparatus | - | - | - Closed in the default model.
MAR07304 | glucosyl-(alpha-D-mannosyl)7-beta-D-mannosyl-diacetylchitobiosyl-L-asparagine, isoform C (protein) + 2 H2O → (alpha-D-mannosyl)6-beta-D-mannosyl-diacetylchitobiosyl-L-asparagine (protein) (C) + glucose + mannose | Golgi apparatus | - | - | - Closed in the default model.
MAR07305 | glucosyl-(alpha-D-mannosyl)7-beta-D-mannosyl-diacetylchitobiosyl-L-asparagine, isoform B (protein) + 2 H2O → (alpha-D-mannosyl)6-beta-D-mannosyl-diacetylchitobiosyl-L-asparagine (protein) (B2) + glucose + mannose | Golgi apparatus | - | - | -
MAR07317 | (alpha-D-mannosyl)6-beta-D-mannosyl-diacetylchitobiosyl-L-asparagine (protein) (B2) + H2O → (alpha-D-mannosyl)5-beta-D-mannosyl-diacetylchitobiosyl-L-asparagine (protein) (B1) + mannose | Golgi apparatus | 3.2.1.113 | MAN1A1 or MAN1C1 or MAN1B1 or MAN1A2 | -
MAR07321 | (alpha-D-mannosyl)5-beta-D-mannosyl-diacetylchitobiosyl-L-asparagine (protein) (B1) + H2O → (alpha-D-mannosyl)4-beta-D-mannosyl-diacetylchitobiosyl-L-asparagine (protein) + mannose | Golgi apparatus | 3.2.1.113 | MAN1A1 or MAN1C1 or MAN1B1 or MAN1A2 | -
MAR07318 | (alpha-D-mannosyl)6-beta-D-mannosyl-diacetylchitobiosyl-L-asparagine (protein) (B2) + H2O → (alpha-D-mannosyl)5-beta-D-mannosyl-diacetylchitobiosyl-L-asparagine (protein) (B2) + mannose | Golgi apparatus | 3.2.1.113 | MAN1A1 or MAN1C1 or MAN1B1 or MAN1A2 | -
MAR07322 | (alpha-D-mannosyl)5-beta-D-mannosyl-diacetylchitobiosyl-L-asparagine (protein) (B2) + H2O → (alpha-D-mannosyl)4-beta-D-mannosyl-diacetylchitobiosyl-L-asparagine (protein) + mannose | Golgi apparatus | 3.2.1.113 | MAN1A1 or MAN1C1 or MAN1B1 or MAN1A2 | -
MAR07306 | glucosyl-(alpha-D-mannosyl)6-beta-D-mannosyl-diacetylchitobiosyl-L-asparagine (protein) + 2 H2O → (alpha-D-mannosyl)5-beta-D-mannosyl-diacetylchitobiosyl-L-asparagine (protein) (B1) + glucose + mannose | Golgi apparatus | - | - | -
MAR07308 | (alpha-D-mannosyl)8-beta-D-mannosyl-diacetylchitobiosyl-L-asparagine (protein) + H2O → (alpha-D-mannosyl)7-beta-D-mannosyl-diacetylchitobiosyl-L-asparagine, isoform A (protein) + mannose | Golgi apparatus | 3.2.1.113 | MAN1A1 or MAN1C1 or MAN1B1 or MAN1A2 | -
MAR07309 | (alpha-D-mannosyl)8-beta-D-mannosyl-diacetylchitobiosyl-L-asparagine (protein) + H2O → (alpha-D-mannosyl)7-beta-D-mannosyl-diacetylchitobiosyl-L-asparagine, isoform C (protein) + mannose | Golgi apparatus | 3.2.1.113 | MAN1A1 or MAN1C1 or MAN1B1 or MAN1A2 | -
MAR07314 | (alpha-D-mannosyl)7-beta-D-mannosyl-diacetylchitobiosyl-L-asparagine, isoform C (protein) + H2O → (alpha-D-mannosyl)6-beta-D-mannosyl-diacetylchitobiosyl-L-asparagine (protein) (C) + mannose | Golgi apparatus | 3.2.1.113 | MAN1A1 or MAN1C1 or MAN1B1 or MAN1A2 | -
MAR07311 | (alpha-D-mannosyl)7-beta-D-mannosyl-diacetylchitobiosyl-L-asparagine, isoform B (protein) + H2O → (alpha-D-mannosyl)6-beta-D-mannosyl-diacetylchitobiosyl-L-asparagine (protein) (B1) + mannose | Golgi apparatus | 3.2.1.113 | MAN1A1 or MAN1C1 or MAN1B1 or MAN1A2 | -
MAR07316 | (alpha-D-mannosyl)6-beta-D-mannosyl-diacetylchitobiosyl-L-asparagine (protein) (B1) + H2O → (alpha-D-mannosyl)5-beta-D-mannosyl-diacetylchitobiosyl-L-asparagine (protein) (B1) + mannose | Golgi apparatus | 3.2.1.113 | MAN1A1 or MAN1C1 or MAN1B1 or MAN1A2 | -
MAR07312 | (alpha-D-mannosyl)7-beta-D-mannosyl-diacetylchitobiosyl-L-asparagine, isoform B (protein) + H2O → (alpha-D-mannosyl)6-beta-D-mannosyl-diacetylchitobiosyl-L-asparagine (protein) (B2) + mannose | Golgi apparatus | 3.2.1.113 | MAN1A1 or MAN1C1 or MAN1B1 or MAN1A2 | -
MAR07580 | H2O + PA6 → 6-deoxy-L-galactose + de-Fuc form of PA6 | extracellular | 3.2.1.51 | FUCA2 or FUCA1 | -
MAR07582 | H2O + PA6 → 6-deoxy-L-galactose + de-Fuc form of PA6 | lysosome | 3.2.1.51 | FUCA2 or FUCA1 | -
MAR07574 | de-Fuc form of PA6 + H2O → [protein]-L-asparagine + de-Fuc form of PA6 (wo peptide linkage) | lysosome | 3.5.1.26 | AGA | -
MAR07575 | de-Fuc form of PA6 (wo peptide linkage) + H2O → de-Fuc, GlcNAc removed PA6 (wo peptide linkage) + N-acetylglucosamine | lysosome | 3.2.1.96 | ENGASE | -
MAR07576 | de-Fuc, GlcNAc removed PA6 (wo peptide linkage) + 2 H2O → l2n2m2mn + 2 N-acetylneuraminate | lysosome | 3.4.16.5, 3.2.1.18, 3.2.1.23 | CTSA or NEU2 or NEU3 or GLB1 or NEU4 or NEU1 | -
MAR07577 | 2 H2O + l2n2m2mn → 2 galactose + n2m2mn | lysosome | 3.1.6.4, 3.2.1.18, 3.2.1.23, 3.4.16.5 | CTSA and GALNS and GLB1 and NEU1 | -
MAR07578 | 2 H2O + n2m2mn → (alpha-D-mannosyl)2-beta-D-mannosyl-N-acetylglucosamine + 2 N-acetylglucosamine | lysosome | 3.2.1.52 | HEXB or HEXD or HEXA | -
MAR07428 | (alpha-D-mannosyl)2-beta-D-mannosyl-N-acetylglucosamine + 2 H2O → beta-1,4-mannose-N-acetylglucosamine + 2 mannose | lysosome | 3.2.1.24 | MAN2B2 or MAN2B1 or MAN2C1 | -
MAR07429 | beta-1,4-mannose-N-acetylglucosamine + H2O → mannose + N-acetylglucosamine | lysosome | 3.2.1.25 | MANBA | -
MAR07585 | H2O + n2m2nmasn → [protein]-L-asparagine + n2m2nm | lysosome | 3.5.1.26 | AGA | -
MAR07586 | H2O + n2m2nm → n2m2nmn + N-acetylglucosamine | lysosome | - | ENGASE | -
MAR07587 | 3 H2O + n2m2nmn → (alpha-D-mannosyl)2-beta-D-mannosyl-N-acetylglucosamine + 3 N-acetylglucosamine | lysosome | 3.2.1.52 | HEXB or HEXD or HEXA | -
MAR01532 | PPi + trans,trans,cis-geranyl-geranyl-pp ⇌ dimethylallyl-PP + farnesyl-PP | cytosol | 2.5.1.10 | GGPS1 or FDPS | 9741684, 9054372
MAR11409: Farnesyltranstransferase (Trans, Trans, Cis-Geranylgeranyl Diphosphate-Generating) | farnesyl-PP + isopentenyl-pPP → PPi + trans,trans,cis-geranyl-geranyl-pp | cytosol | 6.3.2.17 | - | - Closed in the default model.
MAR07254 | 16 isopentenyl-pPP + trans,trans,cis-geranyl-geranyl-pp → dehydrodolichol-diphosphate + 16 PPi | cytosol | 2.5.1.87 | DHDDS | -
MAR07258 | dehydrodolichol-diphosphate + H2O → dehydrodolichol-phosphate + H+ + Pi | cytosol | - | - | -
MAR07259 | dehydrodolichol-phosphate + H2O → dehydrodolichol + Pi | cytosol | - | - | -
MAR07260 | dehydrodolichol + H+ + NADPH → dolichol + NADP+ | cytosol | - | - | -